Ascorbate and aldarate metabolism in Lacticaseibacillus rhamnosus ATCC 21052
Subsystem of Lactobacillus rhamnosus ATCC 21052 (Tjmoutinho/Lactobacillus), a genome-scale metabolic model of Lacticaseibacillus rhamnosus ATCC 21052. It holds 3 reactions and 4 genes.
The model file names no subsystems; reactions are grouped by the subsystem or pathway that their identifiers have in BiGG, VMH, KEGG or MetaCyc, so a group may be only a fragment of its pathway.

1. galactarate hydro-lyase (5-dehydro-4-deoxy-D-glucarate-forming) (rxn03887_c), EC 4.2.1.42
   D-Mucic acid -> H2O + 5-Dehydro-4-deoxy-D-glucarate  (cytosol)
   Genes: 1002365_._5_._peg_._2332

2. L-ascorbate 6-phosphate lactonase (rxn07492_c), EC 3.1.1.-
   H2O + L-Ascorbate 6-phosphate -> 3-keto-L-gulonate-6-phosphate  (cytosol)
   Genes: 1002365_._5_._peg_._1788 or 1002365_._5_._peg_._528

3. rxn07493 (rxn07493_c), EC 2.7.7.-, 2.7.7.69
   Phosphate + H+ + GDP-L-galactose <-> GDP + L-Galactose 1-phosphate  (cytosol)
   Genes: 1002365_._5_._peg_._715